Path2Models BMID000000142059: Nitrotoluene degradation
Organism: Pseudomonas putida ND6
3 reactions and 2 genes.
The model assigns no subsystems; reactions are grouped by the KEGG pathway of their KEGG reaction, so a group may be only a fragment of its pathway. Arrows are two-way because the pipeline did not curate directions.

reaction | equation | compartment | EC | gene rule | PMID
MNXR17785_i: R08042 | H2O + 2-hydroxylamino-4,6-dinitrotoluene + 2 NAD(+) ⇌ 2 H(+) + 2 NADH(2-) + 2,4,6-trinitrotoluene | intracellular | 1.-.-.- | YSA_00982 or YSA_10665 | -
MNXR17762_i: R08017 | 2 H(+) + 2 NADH(2-) + 2,4,6-trinitrotoluene ⇌ 4-hydroxylamino-2,6-dinitrotoluene + H2O + 2 NAD(+) | intracellular | 1.-.-.- | YSA_00982 or YSA_10665 | -
MNXR8970_i: R08014 | 2 H(+) + 2,4,6-trinitrotoluene + 2 NADPH ⇌ 4-hydroxylamino-2,6-dinitrotoluene + H2O + 2 NADP(+) | intracellular | 1.-.-.-, 1.7.1.- | YSA_00982 or YSA_10665 | -

Genes: YSA_00982, YSA_10665